One subsystem of Context-specific HBEC model from Recon3D via FASTCORE (MSBIDynamics/HMPV-Host-VBOF), a genome-scale metabolic model of Homo sapiens: 3 reactions and 2 genes.

reaction | equation | compartment | EC | gene rule | PMID
24R-Vitamin D-25-Hydroxylase (D2) | Oxygen + H+ + NADPH + 25-Hydroxyvitamin D2 → H2O + 24R,25-Dihyoxyvitamin D2 + NADP+ | mitochondrion | - | CYP24A1 | 15358094, 8266831
Vitamin D-25-Hydroxylase (D3) | Oxygen + H+ + NADPH + Calciol → H2O + NADP+ + Calcidiol | mitochondrion | 1.14.13.159 | CYP27A1 | 7690968
24R-Vitamin D-25-Hydroxylase (D3) | Oxygen + H+ + NADPH + Calcidiol → H2O + NADP+ + (24R)-24,25-Dihydroxycalciol | mitochondrion | 1.14.13.126 | CYP24A1 | 15358094, 8266831

Subsystem: Vitamin D metabolism